AGORA2 Escherichia coli RN587 1: Urea cycle
Organism: Escherichia coli RN587 1
7 reactions and 10 genes.

reaction | equation | compartment | EC | gene rule | PMID
N-acetylglutamate synthase | Acetyl-CoA + L-glutamate → N-acetyl-L-glutamate(2-) + CoA + H+ | cytosol | 2.3.1.1 | 670899.3.3132_1.peg | -
Acetylornithine deacetylase, reversible | N(2)-acetyl-L-ornithine + H2O ⇌ Acetate + Ornithine | cytosol | 3.5.1.14, 3.5.1.16 | 670899.3.2599_8.peg or 670899.3.3299_14.peg or 670899.3.4758_10.peg | -
ornithine carbamoyltransferase | Carbamoyl phosphate + Ornithine ⇌ L-citrulline + H+ + phosphate | cytosol | 2.1.3.3 | 670899.3.1626_21.peg or 670899.3.1632_21.peg | -
Ornithine Decarboxylase | H+ + Ornithine → CO2 + Putrescine | cytosol | 4.1.1.17 | ECRN5871_RS09300 or ECRN5871_RS20405 | -
Spermidine Synthase | S-Adenosylmethioninamine + Putrescine → 5-Methylthioadenosine + H+ + Spermidine | cytosol | 2.5.1.16 | ECRN5871_RS17060 | -
N-acetyl-g-glutamyl-phosphate reductase | 2-acetamido-5-oxopentanoate + NADP+ + phosphate ⇌ N-acetyl-L-gamma-glutamyl phosphate(3-) + H+ + NADPH | cytosol | 1.2.1.38 | 670899.3.1947_5.peg | -
L-Glutamate 5-Semialdehyde Dehydratase (Spontaneous) | L-Glutamate 5-semialdehyde → 1-Pyrroline-5-carboxylate + H2O + H+ | cytosol | - | - | -

Genes: 670899.3.3132_1.peg, 670899.3.2599_8.peg, 670899.3.3299_14.peg, 670899.3.4758_10.peg, 670899.3.1947_5.peg, 670899.3.1626_21.peg, 670899.3.1632_21.peg, ECRN5871_RS09300, ECRN5871_RS20405, ECRN5871_RS17060